Starch and sucrose metabolism in Clostridium perfringens NCTC 8239
Subsystem of AGORA2 Clostridium perfringens NCTC 8239, a genome-scale metabolic model of Clostridium perfringens NCTC 8239, version 2.01. It holds 32 reactions and 30 genes.

1. 2-Deoxy-D-glucose 6-phosphate phosphohydrolase, EC 3.1.3.68
   2-Deoxy-D-glucose 6-phosphate + Water <=> 2-deoxy-D-glucose + proton + hydrogenphosphate  (cytosol)
   Genes: WP_003472106.1

2. Alpha-Amylase, Extracellular (Strch1 -> Strch2)
   8 Water + starch, structure 1 (1,6-{7[1,4-Glc], 4[1,4-Glc]}) => 8 D-glucose + starch, structure 2 (1,6-{2[1,4-Glc], [1,4-Glc]})  (extracellular space)

3. Oligo-1, 6-Glucosidase (Strch2 ->Strch3), Extracellular
   Water + starch, structure 2 (1,6-{2[1,4-Glc], [1,4-Glc]}) => D-glucose + Maltose  (extracellular space)

4. 1,4-beta-D-Glucan glucohydrolase, EC 3.2.1.21
   cellobiose + Water => 2 D-glucose  (cytosol)
   Genes: AC7_RS06510

5. beta-glucosidase (methyl-alpha-D-glucoside), EC 3.2.1.21
   Water + alpha-Methyl-D-glucoside <=> D-glucose + methanol  (cytosol)
   Genes: AC7_RS06510

6. beta-glucosidase, EC 3.2.1.21
   Water + beta-Methylglucoside <=> D-glucose + methanol  (cytosol)
   Genes: AC7_RS06510

7. Maltose phosphorylase, EC 2.4.1.8
   Maltose + hydrogenphosphate <=> beta D-Glucose 1-phosphate + D-glucose  (cytosol)
   Genes: AC7_RS03155 and AC7_RS03155

8. alpha,alpha-Trehalose:orthophosphate beta-D-glucosyltransferase, EC 2.4.1.64
   hydrogenphosphate + Trehalose <=> beta D-Glucose 1-phosphate + D-glucose  (cytosol)
   Genes: AC7_RS03155 and AC7_RS03155

9. Sucrose:sucrose 1F-beta-D-fructosyltransferase
   2 Sucrose <=> 1F-beta-D-Fructosylsucrose + D-glucose  (cytosol)
   Genes: WP_003472768.1 or AC7_RS12005

10. Maltodextrin glucosidase (dextrin), EC 3.2.1.20
   Dextrin + 5 Water => 6 D-glucose  (cytosol)
   Genes: WP_003471168.1

11. beta-fructofuranosidase, EC 3.2.1.26
   Water + Sucrose 6-phosphate => D-Fructose + D-Glucose 6-phosphate  (cytosol)

12. glycogen synthase (ADPGlc), EC 2.4.1.21
   ADP alpha-D-glucoside(2-) => ADP + Glycogen + proton  (cytosol)
   Genes: AC7_RS13875

13. glycogen phosphorylase
   Glycogen + hydrogenphosphate => D-Glucose 1-phosphate  (cytosol)
   Genes: AC7_RS06330 or (AC7_RS13880 or WP_003470106.1)

14. 3 phospho D glyceroyl phosphate alpha D glucose 1 phosphate 6 phosphotransferase
   3-Phospho-D-glyceroyl phosphate + D-Glucose 1-phosphate <=> 3-Phospho-D-glycerate + Alpha-D-Glucose 1,6-bisphosphate  (cytosol)
   Genes: WP_003472775.1 or AC7_RS05640 or AC7_RS12140 or WP_004459418.1

15. Maltodextrin phosphorylase (maltopentaose), EC 2.4.1.1
   maltopentaose + hydrogenphosphate <=> D-Glucose 1-phosphate + Maltotetraose  (cytosol)
   Genes: AC7_RS06330

16. Maltodextrin phosphorylase (maltohexaose), EC 2.4.1.1
   Maltohexaose + hydrogenphosphate <=> D-Glucose 1-phosphate + maltopentaose  (cytosol)
   Genes: AC7_RS06330

17. Maltodextrin phosphorylase (maltoheptaose), EC 2.4.1.1
   maltoheptaose + hydrogenphosphate <=> D-Glucose 1-phosphate + Maltohexaose  (cytosol)
   Genes: AC7_RS06330

18. Amylomaltase (maltohexaose), EC 2.4.1.25
   Maltose + Maltohexaose => D-glucose + maltoheptaose  (cytosol)
   Genes: AC7_RS06325

19. Maltodextrin glucosidase (maltoheptaose), EC 3.2.1.1
   Water + maltoheptaose => D-glucose + Maltohexaose  (cytosol)
   Genes: WP_003471168.1

20. Maltodextrin glucosidase (maltohexaose), EC 3.2.1.1
   Water + Maltohexaose => D-glucose + maltopentaose  (cytosol)
   Genes: WP_003471168.1

21. Amylomaltase (maltopentaose), EC 2.4.1.25
   Maltose + maltopentaose => D-glucose + Maltohexaose  (cytosol)
   Genes: AC7_RS06325

22. Maltodextrin glucosidase (maltopentaose), EC 3.2.1.1
   Water + maltopentaose => D-glucose + Maltotetraose  (cytosol)
   Genes: WP_003471168.1

23. Amylomaltase (maltotetraose), EC 2.4.1.25
   Maltose + Maltotetraose => D-glucose + maltopentaose  (cytosol)
   Genes: AC7_RS06325

24. Maltodextrin glucosidase (maltotetraose), EC 3.2.1.1
   Water + Maltotetraose => D-glucose + maltotriose  (cytosol)
   Genes: WP_003471168.1

25. Amylomaltase (maltotriose), EC 2.4.1.25
   Maltose + maltotriose => D-glucose + Maltotetraose  (cytosol)
   Genes: AC7_RS06325

26. Maltodextrin Glucosidase (Maltotriose), EC 3.2.1.20
   Water + maltotriose => D-glucose + Maltose  (cytosol)
   Genes: WP_003471168.1

27. Alpha-Glucosidase, EC 3.2.1.20
   Water + Maltose => 2 D-glucose  (cytosol)
   Genes: WP_003471168.1 or (AC7_RS05335 or WP_003470804.1 or AC7_RS06320 or WP_003482346.1) or AC7_RS10220 or (AC7_RS04240 or WP_003470586.1 or WP_004458659.1 or WP_004459439.1 or AC7_RS01465)

28. maltose O-acetyltransferase, EC 2.3.1.79
   Acetyl-CoA + Maltose <=> Acetyl-maltose + Coenzyme A  (cytosol)
   Genes: AC7_RS09535

29. Isomaltose 6-alpha-D-glucanohydrolase, EC 3.2.1.10
   Water + Isomaltose, Brachiose => 2 D-glucose  (cytosol)
   Genes: WP_003471168.1

30. maltose-6-phosphate hydrolase, EC 3.2.1.122
   Water + Maltose 6-phosphate => D-Glucose 6-phosphate + D-glucose  (cytosol)
   Genes: AC7_RS09275

31. trehalose-6-phosphate hydrolase, EC 3.2.1.93
   Water + alpha,alpha-Trehalose 6-phosphate => D-Glucose 6-phosphate + D-glucose  (cytosol)
   Genes: AC7_RS04740

32. Alpha, Alpha-Trehalase, EC 3.2.1.28
   Water + Trehalose => 2 D-glucose  (cytosol)
   Genes: WP_003471990.1 or AC7_RS09015